One subsystem of AGORA2 Escherichia coli O26 H11 str CVM10030, a genome-scale metabolic model of Escherichia coli O26 H11 str CVM10030, version 2.01: 3 reactions and 7 genes.

1. Superoxide Dismutase, EC 1.15.1.1
   2 H+ + 2 superoxide -> Hydrogen peroxide + O2  (cytosol)
   Genes: BC46_RS12490 or BC46_RS24630 or BC46_RS24580

2. hydrogen peroxide reductase (thioredoxin), EC 1.11.1.7
   Hydrogen peroxide + Reduced thioredoxin -> 2 H2O + Oxidized thioredoxin  (cytosol)
   Genes: BC46_RS21275

3. Hydrogen-Peroxide:Hydrogen-Peroxide Oxidoreductase Ec:1.11.1.6
   2 Hydrogen peroxide -> 2 H2O + O2  (cytosol)
   Genes: BC46_RS19110 or BC46_RS24990 or BC46_RS01265

Genes: BC46_RS12490, BC46_RS24630, BC46_RS24580, BC46_RS21275, BC46_RS19110, BC46_RS24990, BC46_RS01265

Subsystem: ROS detoxification